One subsystem of The Consensus Genome-Scale Metabolic Model of Yeast (hongzhonglu/digital_cell_course), a genome-scale metabolic model of Saccharomyces cerevisiae S288C: 80 reactions and 1 gene.

- mannosylinositol phosphorylceramide A (C24) [Golgi] + 1-phosphatidyl-1D-myo-inositol (1-16:0, 2-16:1) [Golgi membrane] -> inositol phosphomannosylinositol phosphoceramide A (C24) [Golgi] + diglyceride (1-16:0, 2-16:1) [Golgi membrane]. inositolphosphotransferase (PI (1-16:0, 2-16:1) MIPC-A (C24)) (EC 2.-.-.-), encoded by IPT1. PMID 18296751, 9368028.
- mannosylinositol phosphorylceramide A (C24) [Golgi] + 1-phosphatidyl-1D-myo-inositol (1-16:1, 2-16:1) [Golgi membrane] -> inositol phosphomannosylinositol phosphoceramide A (C24) [Golgi] + diglyceride (1-16:1, 2-16:1) [Golgi membrane]. inositolphosphotransferase (PI (1-16:1, 2-16:1) MIPC-A (C24)) (EC 2.-.-.-), encoded by IPT1. PMID 18296751, 9368028.
- mannosylinositol phosphorylceramide A (C24) [Golgi] + 1-phosphatidyl-1D-myo-inositol (1-18:0, 2-16:1) [Golgi membrane] -> inositol phosphomannosylinositol phosphoceramide A (C24) [Golgi] + diglyceride (1-18:0, 2-16:1) [Golgi membrane]. inositolphosphotransferase (PI (1-18:0, 2-16:1) MIPC-A (C24)) (EC 2.-.-.-), encoded by IPT1. PMID 18296751, 9368028.
- mannosylinositol phosphorylceramide A (C24) [Golgi] + 1-phosphatidyl-1D-myo-inositol (1-18:1, 2-16:1) [Golgi membrane] -> inositol phosphomannosylinositol phosphoceramide A (C24) [Golgi] + diglyceride (1-18:1, 2-16:1) [Golgi membrane]. inositolphosphotransferase (PI (1-18:1, 2-16:1) MIPC-A (C24)) (EC 2.-.-.-), encoded by IPT1. PMID 18296751, 9368028.
- mannosylinositol phosphorylceramide A (C24) [Golgi] + 1-phosphatidyl-1D-myo-inositol (1-16:0, 2-18:1) [Golgi membrane] -> inositol phosphomannosylinositol phosphoceramide A (C24) [Golgi] + diglyceride (1-16:0, 2-18:1) [Golgi membrane]. inositolphosphotransferase (PI (1-16:0, 2-18:1) MIPC-A (C24)) (EC 2.-.-.-), encoded by IPT1. PMID 18296751, 9368028.
- mannosylinositol phosphorylceramide A (C24) [Golgi] + 1-phosphatidyl-1D-myo-inositol (1-16:1, 2-18:1) [Golgi membrane] -> inositol phosphomannosylinositol phosphoceramide A (C24) [Golgi] + diglyceride (1-16:1, 2-18:1) [Golgi membrane]. inositolphosphotransferase (PI (1-16:1, 2-18:1) MIPC-A (C24)) (EC 2.-.-.-), encoded by IPT1. PMID 18296751, 9368028.
- mannosylinositol phosphorylceramide A (C24) [Golgi] + 1-phosphatidyl-1D-myo-inositol (1-18:0, 2-18:1) [Golgi membrane] -> inositol phosphomannosylinositol phosphoceramide A (C24) [Golgi] + diglyceride (1-18:0, 2-18:1) [Golgi membrane]. inositolphosphotransferase (PI (1-18:0, 2-18:1) MIPC-A (C24)) (EC 2.-.-.-), encoded by IPT1. PMID 18296751, 9368028.
- mannosylinositol phosphorylceramide A (C24) [Golgi] + 1-phosphatidyl-1D-myo-inositol (1-18:1, 2-18:1) [Golgi membrane] -> inositol phosphomannosylinositol phosphoceramide A (C24) [Golgi] + diglyceride (1-18:1, 2-18:1) [Golgi membrane]. inositolphosphotransferase (PI (1-18:1, 2-18:1) MIPC-A (C24)) (EC 2.-.-.-), encoded by IPT1. PMID 18296751, 9368028.
- mannosylinositol phosphorylceramide A (C26) [Golgi] + 1-phosphatidyl-1D-myo-inositol (1-16:0, 2-16:1) [Golgi membrane] -> inositol phosphomannosylinositol phosphoceramide A (C26) [Golgi] + diglyceride (1-16:0, 2-16:1) [Golgi membrane]. inositolphosphotransferase (PI (1-16:0, 2-16:1) MIPC-A (C26)) (EC 2.-.-.-), encoded by IPT1. PMID 18296751, 9368028.
- mannosylinositol phosphorylceramide A (C26) [Golgi] + 1-phosphatidyl-1D-myo-inositol (1-16:1, 2-16:1) [Golgi membrane] -> inositol phosphomannosylinositol phosphoceramide A (C26) [Golgi] + diglyceride (1-16:1, 2-16:1) [Golgi membrane]. inositolphosphotransferase (PI (1-16:1, 2-16:1) MIPC-A (C26)) (EC 2.-.-.-), encoded by IPT1. PMID 18296751, 9368028.
- mannosylinositol phosphorylceramide A (C26) [Golgi] + 1-phosphatidyl-1D-myo-inositol (1-18:0, 2-16:1) [Golgi membrane] -> inositol phosphomannosylinositol phosphoceramide A (C26) [Golgi] + diglyceride (1-18:0, 2-16:1) [Golgi membrane]. inositolphosphotransferase (PI (1-18:0, 2-16:1) MIPC-A (C26)) (EC 2.-.-.-), encoded by IPT1. PMID 18296751, 9368028.
- mannosylinositol phosphorylceramide A (C26) [Golgi] + 1-phosphatidyl-1D-myo-inositol (1-18:1, 2-16:1) [Golgi membrane] -> inositol phosphomannosylinositol phosphoceramide A (C26) [Golgi] + diglyceride (1-18:1, 2-16:1) [Golgi membrane]. inositolphosphotransferase (PI (1-18:1, 2-16:1) MIPC-A (C26)) (EC 2.-.-.-), encoded by IPT1. PMID 18296751, 9368028.
- mannosylinositol phosphorylceramide A (C26) [Golgi] + 1-phosphatidyl-1D-myo-inositol (1-16:0, 2-18:1) [Golgi membrane] -> inositol phosphomannosylinositol phosphoceramide A (C26) [Golgi] + diglyceride (1-16:0, 2-18:1) [Golgi membrane]. inositolphosphotransferase (PI (1-16:0, 2-18:1) MIPC-A (C26)) (EC 2.-.-.-), encoded by IPT1. PMID 18296751, 9368028.
- mannosylinositol phosphorylceramide A (C26) [Golgi] + 1-phosphatidyl-1D-myo-inositol (1-16:1, 2-18:1) [Golgi membrane] -> inositol phosphomannosylinositol phosphoceramide A (C26) [Golgi] + diglyceride (1-16:1, 2-18:1) [Golgi membrane]. inositolphosphotransferase (PI (1-16:1, 2-18:1) MIPC-A (C26)) (EC 2.-.-.-), encoded by IPT1. PMID 18296751, 9368028.
- mannosylinositol phosphorylceramide A (C26) [Golgi] + 1-phosphatidyl-1D-myo-inositol (1-18:0, 2-18:1) [Golgi membrane] -> inositol phosphomannosylinositol phosphoceramide A (C26) [Golgi] + diglyceride (1-18:0, 2-18:1) [Golgi membrane]. inositolphosphotransferase (PI (1-18:0, 2-18:1) MIPC-A (C26)) (EC 2.-.-.-), encoded by IPT1. PMID 18296751, 9368028.
- mannosylinositol phosphorylceramide A (C26) [Golgi] + 1-phosphatidyl-1D-myo-inositol (1-18:1, 2-18:1) [Golgi membrane] -> inositol phosphomannosylinositol phosphoceramide A (C26) [Golgi] + diglyceride (1-18:1, 2-18:1) [Golgi membrane]. inositolphosphotransferase (PI (1-18:1, 2-18:1) MIPC-A (C26)) (EC 2.-.-.-), encoded by IPT1. PMID 18296751, 9368028.
- mannosylinositol phosphorylceramide B' (C24) [Golgi] + 1-phosphatidyl-1D-myo-inositol (1-16:0, 2-16:1) [Golgi membrane] -> inositol phosphomannosylinositol phosphoceramide B' (C24) [Golgi] + diglyceride (1-16:0, 2-16:1) [Golgi membrane]. inositolphosphotransferase (PI (1-16:0, 2-16:1) MIPC-B' (C24)) (EC 2.-.-.-), encoded by IPT1. PMID 18296751, 9368028.
- mannosylinositol phosphorylceramide B' (C24) [Golgi] + 1-phosphatidyl-1D-myo-inositol (1-16:1, 2-16:1) [Golgi membrane] -> inositol phosphomannosylinositol phosphoceramide B' (C24) [Golgi] + diglyceride (1-16:1, 2-16:1) [Golgi membrane]. inositolphosphotransferase (PI (1-16:1, 2-16:1) MIPC-B' (C24)) (EC 2.-.-.-), encoded by IPT1. PMID 18296751, 9368028.
- mannosylinositol phosphorylceramide B' (C24) [Golgi] + 1-phosphatidyl-1D-myo-inositol (1-18:0, 2-16:1) [Golgi membrane] -> inositol phosphomannosylinositol phosphoceramide B' (C24) [Golgi] + diglyceride (1-18:0, 2-16:1) [Golgi membrane]. inositolphosphotransferase (PI (1-18:0, 2-16:1) MIPC-B' (C24)) (EC 2.-.-.-), encoded by IPT1. PMID 18296751, 9368028.
- mannosylinositol phosphorylceramide B' (C24) [Golgi] + 1-phosphatidyl-1D-myo-inositol (1-18:1, 2-16:1) [Golgi membrane] -> inositol phosphomannosylinositol phosphoceramide B' (C24) [Golgi] + diglyceride (1-18:1, 2-16:1) [Golgi membrane]. inositolphosphotransferase (PI (1-18:1, 2-16:1) MIPC-B' (C24)) (EC 2.-.-.-), encoded by IPT1. PMID 18296751, 9368028.
- mannosylinositol phosphorylceramide B' (C24) [Golgi] + 1-phosphatidyl-1D-myo-inositol (1-16:0, 2-18:1) [Golgi membrane] -> inositol phosphomannosylinositol phosphoceramide B' (C24) [Golgi] + diglyceride (1-16:0, 2-18:1) [Golgi membrane]. inositolphosphotransferase (PI (1-16:0, 2-18:1) MIPC-B' (C24)) (EC 2.-.-.-), encoded by IPT1. PMID 18296751, 9368028.
- mannosylinositol phosphorylceramide B' (C24) [Golgi] + 1-phosphatidyl-1D-myo-inositol (1-16:1, 2-18:1) [Golgi membrane] -> inositol phosphomannosylinositol phosphoceramide B' (C24) [Golgi] + diglyceride (1-16:1, 2-18:1) [Golgi membrane]. inositolphosphotransferase (PI (1-16:1, 2-18:1) MIPC-B' (C24)) (EC 2.-.-.-), encoded by IPT1. PMID 18296751, 9368028.
- mannosylinositol phosphorylceramide B' (C24) [Golgi] + 1-phosphatidyl-1D-myo-inositol (1-18:0, 2-18:1) [Golgi membrane] -> inositol phosphomannosylinositol phosphoceramide B' (C24) [Golgi] + diglyceride (1-18:0, 2-18:1) [Golgi membrane]. inositolphosphotransferase (PI (1-18:0, 2-18:1) MIPC-B' (C24)) (EC 2.-.-.-), encoded by IPT1. PMID 18296751, 9368028.
- mannosylinositol phosphorylceramide B' (C24) [Golgi] + 1-phosphatidyl-1D-myo-inositol (1-18:1, 2-18:1) [Golgi membrane] -> inositol phosphomannosylinositol phosphoceramide B' (C24) [Golgi] + diglyceride (1-18:1, 2-18:1) [Golgi membrane]. inositolphosphotransferase (PI (1-18:1, 2-18:1) MIPC-B' (C24)) (EC 2.-.-.-), encoded by IPT1. PMID 18296751, 9368028.
- mannosylinositol phosphorylceramide B' (C26) [Golgi] + 1-phosphatidyl-1D-myo-inositol (1-16:0, 2-16:1) [Golgi membrane] -> inositol phosphomannosylinositol phosphoceramide B' (C26) [Golgi] + diglyceride (1-16:0, 2-16:1) [Golgi membrane]. inositolphosphotransferase (PI (1-16:0, 2-16:1) MIPC-B' (C26)) (EC 2.-.-.-), encoded by IPT1. PMID 18296751, 9368028.
- mannosylinositol phosphorylceramide B' (C26) [Golgi] + 1-phosphatidyl-1D-myo-inositol (1-16:1, 2-16:1) [Golgi membrane] -> inositol phosphomannosylinositol phosphoceramide B' (C26) [Golgi] + diglyceride (1-16:1, 2-16:1) [Golgi membrane]. inositolphosphotransferase (PI (1-16:1, 2-16:1) MIPC-B' (C26)) (EC 2.-.-.-), encoded by IPT1. PMID 18296751, 9368028.
- mannosylinositol phosphorylceramide B' (C26) [Golgi] + 1-phosphatidyl-1D-myo-inositol (1-18:0, 2-16:1) [Golgi membrane] -> inositol phosphomannosylinositol phosphoceramide B' (C26) [Golgi] + diglyceride (1-18:0, 2-16:1) [Golgi membrane]. inositolphosphotransferase (PI (1-18:0, 2-16:1) MIPC-B' (C26)) (EC 2.-.-.-), encoded by IPT1. PMID 18296751, 9368028.
- mannosylinositol phosphorylceramide B' (C26) [Golgi] + 1-phosphatidyl-1D-myo-inositol (1-18:1, 2-16:1) [Golgi membrane] -> inositol phosphomannosylinositol phosphoceramide B' (C26) [Golgi] + diglyceride (1-18:1, 2-16:1) [Golgi membrane]. inositolphosphotransferase (PI (1-18:1, 2-16:1) MIPC-B' (C26)) (EC 2.-.-.-), encoded by IPT1. PMID 18296751, 9368028.
- mannosylinositol phosphorylceramide B' (C26) [Golgi] + 1-phosphatidyl-1D-myo-inositol (1-16:0, 2-18:1) [Golgi membrane] -> inositol phosphomannosylinositol phosphoceramide B' (C26) [Golgi] + diglyceride (1-16:0, 2-18:1) [Golgi membrane]. inositolphosphotransferase (PI (1-16:0, 2-18:1) MIPC-B' (C26)) (EC 2.-.-.-), encoded by IPT1. PMID 18296751, 9368028.
- mannosylinositol phosphorylceramide B' (C26) [Golgi] + 1-phosphatidyl-1D-myo-inositol (1-16:1, 2-18:1) [Golgi membrane] -> inositol phosphomannosylinositol phosphoceramide B' (C26) [Golgi] + diglyceride (1-16:1, 2-18:1) [Golgi membrane]. inositolphosphotransferase (PI (1-16:1, 2-18:1) MIPC-B' (C26)) (EC 2.-.-.-), encoded by IPT1. PMID 18296751, 9368028.
- mannosylinositol phosphorylceramide B' (C26) [Golgi] + 1-phosphatidyl-1D-myo-inositol (1-18:0, 2-18:1) [Golgi membrane] -> inositol phosphomannosylinositol phosphoceramide B' (C26) [Golgi] + diglyceride (1-18:0, 2-18:1) [Golgi membrane]. inositolphosphotransferase (PI (1-18:0, 2-18:1) MIPC-B' (C26)) (EC 2.-.-.-), encoded by IPT1. PMID 18296751, 9368028.
- mannosylinositol phosphorylceramide B' (C26) [Golgi] + 1-phosphatidyl-1D-myo-inositol (1-18:1, 2-18:1) [Golgi membrane] -> inositol phosphomannosylinositol phosphoceramide B' (C26) [Golgi] + diglyceride (1-18:1, 2-18:1) [Golgi membrane]. inositolphosphotransferase (PI (1-18:1, 2-18:1) MIPC-B' (C26)) (EC 2.-.-.-), encoded by IPT1. PMID 18296751, 9368028.
- mannosylinositol phosphorylceramide B (C24) [Golgi] + 1-phosphatidyl-1D-myo-inositol (1-16:0, 2-16:1) [Golgi membrane] -> inositol phosphomannosylinositol phosphoceramide B (C24) [Golgi] + diglyceride (1-16:0, 2-16:1) [Golgi membrane]. inositolphosphotransferase (PI (1-16:0, 2-16:1) MIPC-B (C24)) (EC 2.-.-.-), encoded by IPT1. PMID 18296751, 9368028.
- mannosylinositol phosphorylceramide B (C24) [Golgi] + 1-phosphatidyl-1D-myo-inositol (1-16:1, 2-16:1) [Golgi membrane] -> inositol phosphomannosylinositol phosphoceramide B (C24) [Golgi] + diglyceride (1-16:1, 2-16:1) [Golgi membrane]. inositolphosphotransferase (PI (1-16:1, 2-16:1) MIPC-B (C24)) (EC 2.-.-.-), encoded by IPT1. PMID 18296751, 9368028.
- mannosylinositol phosphorylceramide B (C24) [Golgi] + 1-phosphatidyl-1D-myo-inositol (1-18:0, 2-16:1) [Golgi membrane] -> inositol phosphomannosylinositol phosphoceramide B (C24) [Golgi] + diglyceride (1-18:0, 2-16:1) [Golgi membrane]. inositolphosphotransferase (PI (1-18:0, 2-16:1) MIPC-B (C24)) (EC 2.-.-.-), encoded by IPT1. PMID 18296751, 9368028.
- mannosylinositol phosphorylceramide B (C24) [Golgi] + 1-phosphatidyl-1D-myo-inositol (1-18:1, 2-16:1) [Golgi membrane] -> inositol phosphomannosylinositol phosphoceramide B (C24) [Golgi] + diglyceride (1-18:1, 2-16:1) [Golgi membrane]. inositolphosphotransferase (PI (1-18:1, 2-16:1) MIPC-B (C24)) (EC 2.-.-.-), encoded by IPT1. PMID 18296751, 9368028.
- mannosylinositol phosphorylceramide B (C24) [Golgi] + 1-phosphatidyl-1D-myo-inositol (1-16:0, 2-18:1) [Golgi membrane] -> inositol phosphomannosylinositol phosphoceramide B (C24) [Golgi] + diglyceride (1-16:0, 2-18:1) [Golgi membrane]. inositolphosphotransferase (PI (1-16:0, 2-18:1) MIPC-B (C24)) (EC 2.-.-.-), encoded by IPT1. PMID 18296751, 9368028.
- mannosylinositol phosphorylceramide B (C24) [Golgi] + 1-phosphatidyl-1D-myo-inositol (1-16:1, 2-18:1) [Golgi membrane] -> inositol phosphomannosylinositol phosphoceramide B (C24) [Golgi] + diglyceride (1-16:1, 2-18:1) [Golgi membrane]. inositolphosphotransferase (PI (1-16:1, 2-18:1) MIPC-B (C24)) (EC 2.-.-.-), encoded by IPT1. PMID 18296751, 9368028.
- mannosylinositol phosphorylceramide B (C24) [Golgi] + 1-phosphatidyl-1D-myo-inositol (1-18:0, 2-18:1) [Golgi membrane] -> inositol phosphomannosylinositol phosphoceramide B (C24) [Golgi] + diglyceride (1-18:0, 2-18:1) [Golgi membrane]. inositolphosphotransferase (PI (1-18:0, 2-18:1) MIPC-B (C24)) (EC 2.-.-.-), encoded by IPT1. PMID 18296751, 9368028.
- mannosylinositol phosphorylceramide B (C24) [Golgi] + 1-phosphatidyl-1D-myo-inositol (1-18:1, 2-18:1) [Golgi membrane] -> inositol phosphomannosylinositol phosphoceramide B (C24) [Golgi] + diglyceride (1-18:1, 2-18:1) [Golgi membrane]. inositolphosphotransferase (PI (1-18:1, 2-18:1) MIPC-B (C24)) (EC 2.-.-.-), encoded by IPT1. PMID 18296751, 9368028.
- mannosylinositol phosphorylceramide B (C26) [Golgi] + 1-phosphatidyl-1D-myo-inositol (1-16:0, 2-16:1) [Golgi membrane] -> inositol phosphomannosylinositol phosphoceramide B (C26) [Golgi] + diglyceride (1-16:0, 2-16:1) [Golgi membrane]. inositolphosphotransferase (PI (1-16:0, 2-16:1) MIPC-B (C26)) (EC 2.-.-.-), encoded by IPT1. PMID 18296751, 9368028.
- mannosylinositol phosphorylceramide B (C26) [Golgi] + 1-phosphatidyl-1D-myo-inositol (1-16:1, 2-16:1) [Golgi membrane] -> inositol phosphomannosylinositol phosphoceramide B (C26) [Golgi] + diglyceride (1-16:1, 2-16:1) [Golgi membrane]. inositolphosphotransferase (PI (1-16:1, 2-16:1) MIPC-B (C26)) (EC 2.-.-.-), encoded by IPT1. PMID 18296751, 9368028.
- mannosylinositol phosphorylceramide B (C26) [Golgi] + 1-phosphatidyl-1D-myo-inositol (1-18:0, 2-16:1) [Golgi membrane] -> inositol phosphomannosylinositol phosphoceramide B (C26) [Golgi] + diglyceride (1-18:0, 2-16:1) [Golgi membrane]. inositolphosphotransferase (PI (1-18:0, 2-16:1) MIPC-B (C26)) (EC 2.-.-.-), encoded by IPT1. PMID 18296751, 9368028.
- mannosylinositol phosphorylceramide B (C26) [Golgi] + 1-phosphatidyl-1D-myo-inositol (1-18:1, 2-16:1) [Golgi membrane] -> inositol phosphomannosylinositol phosphoceramide B (C26) [Golgi] + diglyceride (1-18:1, 2-16:1) [Golgi membrane]. inositolphosphotransferase (PI (1-18:1, 2-16:1) MIPC-B (C26)) (EC 2.-.-.-), encoded by IPT1. PMID 18296751, 9368028.
- mannosylinositol phosphorylceramide B (C26) [Golgi] + 1-phosphatidyl-1D-myo-inositol (1-16:0, 2-18:1) [Golgi membrane] -> inositol phosphomannosylinositol phosphoceramide B (C26) [Golgi] + diglyceride (1-16:0, 2-18:1) [Golgi membrane]. inositolphosphotransferase (PI (1-16:0, 2-18:1) MIPC-B (C26)) (EC 2.-.-.-), encoded by IPT1. PMID 18296751, 9368028.
- mannosylinositol phosphorylceramide B (C26) [Golgi] + 1-phosphatidyl-1D-myo-inositol (1-16:1, 2-18:1) [Golgi membrane] -> inositol phosphomannosylinositol phosphoceramide B (C26) [Golgi] + diglyceride (1-16:1, 2-18:1) [Golgi membrane]. inositolphosphotransferase (PI (1-16:1, 2-18:1) MIPC-B (C26)) (EC 2.-.-.-), encoded by IPT1. PMID 18296751, 9368028.
- mannosylinositol phosphorylceramide B (C26) [Golgi] + 1-phosphatidyl-1D-myo-inositol (1-18:0, 2-18:1) [Golgi membrane] -> inositol phosphomannosylinositol phosphoceramide B (C26) [Golgi] + diglyceride (1-18:0, 2-18:1) [Golgi membrane]. inositolphosphotransferase (PI (1-18:0, 2-18:1) MIPC-B (C26)) (EC 2.-.-.-), encoded by IPT1. PMID 18296751, 9368028.
- mannosylinositol phosphorylceramide B (C26) [Golgi] + 1-phosphatidyl-1D-myo-inositol (1-18:1, 2-18:1) [Golgi membrane] -> inositol phosphomannosylinositol phosphoceramide B (C26) [Golgi] + diglyceride (1-18:1, 2-18:1) [Golgi membrane]. inositolphosphotransferase (PI (1-18:1, 2-18:1) MIPC-B (C26)) (EC 2.-.-.-), encoded by IPT1. PMID 18296751, 9368028.
- mannosylinositol phosphorylceramide C (C24) [Golgi] + 1-phosphatidyl-1D-myo-inositol (1-16:0, 2-16:1) [Golgi membrane] -> inositol phosphomannosylinositol phosphoceramide C (C24) [Golgi] + diglyceride (1-16:0, 2-16:1) [Golgi membrane]. inositolphosphotransferase (PI (1-16:0, 2-16:1) MIPC-C (C24)) (EC 2.-.-.-), encoded by IPT1. PMID 18296751, 9368028.
- mannosylinositol phosphorylceramide C (C24) [Golgi] + 1-phosphatidyl-1D-myo-inositol (1-16:1, 2-16:1) [Golgi membrane] -> inositol phosphomannosylinositol phosphoceramide C (C24) [Golgi] + diglyceride (1-16:1, 2-16:1) [Golgi membrane]. inositolphosphotransferase (PI (1-16:1, 2-16:1) MIPC-C (C24)) (EC 2.-.-.-), encoded by IPT1. PMID 18296751, 9368028.
- mannosylinositol phosphorylceramide C (C24) [Golgi] + 1-phosphatidyl-1D-myo-inositol (1-18:0, 2-16:1) [Golgi membrane] -> inositol phosphomannosylinositol phosphoceramide C (C24) [Golgi] + diglyceride (1-18:0, 2-16:1) [Golgi membrane]. inositolphosphotransferase (PI (1-18:0, 2-16:1) MIPC-C (C24)) (EC 2.-.-.-), encoded by IPT1. PMID 18296751, 9368028.
- mannosylinositol phosphorylceramide C (C24) [Golgi] + 1-phosphatidyl-1D-myo-inositol (1-18:1, 2-16:1) [Golgi membrane] -> inositol phosphomannosylinositol phosphoceramide C (C24) [Golgi] + diglyceride (1-18:1, 2-16:1) [Golgi membrane]. inositolphosphotransferase (PI (1-18:1, 2-16:1) MIPC-C (C24)) (EC 2.-.-.-), encoded by IPT1. PMID 18296751, 9368028.
- mannosylinositol phosphorylceramide C (C24) [Golgi] + 1-phosphatidyl-1D-myo-inositol (1-16:0, 2-18:1) [Golgi membrane] -> inositol phosphomannosylinositol phosphoceramide C (C24) [Golgi] + diglyceride (1-16:0, 2-18:1) [Golgi membrane]. inositolphosphotransferase (PI (1-16:0, 2-18:1) MIPC-C (C24)) (EC 2.-.-.-), encoded by IPT1. PMID 18296751, 9368028.
- mannosylinositol phosphorylceramide C (C24) [Golgi] + 1-phosphatidyl-1D-myo-inositol (1-16:1, 2-18:1) [Golgi membrane] -> inositol phosphomannosylinositol phosphoceramide C (C24) [Golgi] + diglyceride (1-16:1, 2-18:1) [Golgi membrane]. inositolphosphotransferase (PI (1-16:1, 2-18:1) MIPC-C (C24)) (EC 2.-.-.-), encoded by IPT1. PMID 18296751, 9368028.
- mannosylinositol phosphorylceramide C (C24) [Golgi] + 1-phosphatidyl-1D-myo-inositol (1-18:0, 2-18:1) [Golgi membrane] -> inositol phosphomannosylinositol phosphoceramide C (C24) [Golgi] + diglyceride (1-18:0, 2-18:1) [Golgi membrane]. inositolphosphotransferase (PI (1-18:0, 2-18:1) MIPC-C (C24)) (EC 2.-.-.-), encoded by IPT1. PMID 18296751, 9368028.
- mannosylinositol phosphorylceramide C (C24) [Golgi] + 1-phosphatidyl-1D-myo-inositol (1-18:1, 2-18:1) [Golgi membrane] -> inositol phosphomannosylinositol phosphoceramide C (C24) [Golgi] + diglyceride (1-18:1, 2-18:1) [Golgi membrane]. inositolphosphotransferase (PI (1-18:1, 2-18:1) MIPC-C (C24)) (EC 2.-.-.-), encoded by IPT1. PMID 18296751, 9368028.
- mannosylinositol phosphorylceramide C (C26) [Golgi] + 1-phosphatidyl-1D-myo-inositol (1-16:0, 2-16:1) [Golgi membrane] -> inositol phosphomannosylinositol phosphoceramide C (C26) [Golgi] + diglyceride (1-16:0, 2-16:1) [Golgi membrane]. inositolphosphotransferase (PI (1-16:0, 2-16:1) MIPC-C (C26)) (EC 2.-.-.-), encoded by IPT1. PMID 18296751, 9368028.
- mannosylinositol phosphorylceramide C (C26) [Golgi] + 1-phosphatidyl-1D-myo-inositol (1-16:1, 2-16:1) [Golgi membrane] -> inositol phosphomannosylinositol phosphoceramide C (C26) [Golgi] + diglyceride (1-16:1, 2-16:1) [Golgi membrane]. inositolphosphotransferase (PI (1-16:1, 2-16:1) MIPC-C (C26)) (EC 2.-.-.-), encoded by IPT1. PMID 18296751, 9368028.
- mannosylinositol phosphorylceramide C (C26) [Golgi] + 1-phosphatidyl-1D-myo-inositol (1-18:0, 2-16:1) [Golgi membrane] -> inositol phosphomannosylinositol phosphoceramide C (C26) [Golgi] + diglyceride (1-18:0, 2-16:1) [Golgi membrane]. inositolphosphotransferase (PI (1-18:0, 2-16:1) MIPC-C (C26)) (EC 2.-.-.-), encoded by IPT1. PMID 18296751, 9368028.
- mannosylinositol phosphorylceramide C (C26) [Golgi] + 1-phosphatidyl-1D-myo-inositol (1-18:1, 2-16:1) [Golgi membrane] -> inositol phosphomannosylinositol phosphoceramide C (C26) [Golgi] + diglyceride (1-18:1, 2-16:1) [Golgi membrane]. inositolphosphotransferase (PI (1-18:1, 2-16:1) MIPC-C (C26)) (EC 2.-.-.-), encoded by IPT1. PMID 18296751, 9368028.
- mannosylinositol phosphorylceramide C (C26) [Golgi] + 1-phosphatidyl-1D-myo-inositol (1-16:0, 2-18:1) [Golgi membrane] -> inositol phosphomannosylinositol phosphoceramide C (C26) [Golgi] + diglyceride (1-16:0, 2-18:1) [Golgi membrane]. inositolphosphotransferase (PI (1-16:0, 2-18:1) MIPC-C (C26)) (EC 2.-.-.-), encoded by IPT1. PMID 18296751, 9368028.
- mannosylinositol phosphorylceramide C (C26) [Golgi] + 1-phosphatidyl-1D-myo-inositol (1-16:1, 2-18:1) [Golgi membrane] -> inositol phosphomannosylinositol phosphoceramide C (C26) [Golgi] + diglyceride (1-16:1, 2-18:1) [Golgi membrane]. inositolphosphotransferase (PI (1-16:1, 2-18:1) MIPC-C (C26)) (EC 2.-.-.-), encoded by IPT1. PMID 18296751, 9368028.
- mannosylinositol phosphorylceramide C (C26) [Golgi] + 1-phosphatidyl-1D-myo-inositol (1-18:0, 2-18:1) [Golgi membrane] -> inositol phosphomannosylinositol phosphoceramide C (C26) [Golgi] + diglyceride (1-18:0, 2-18:1) [Golgi membrane]. inositolphosphotransferase (PI (1-18:0, 2-18:1) MIPC-C (C26)) (EC 2.-.-.-), encoded by IPT1. PMID 18296751, 9368028.
- mannosylinositol phosphorylceramide C (C26) [Golgi] + 1-phosphatidyl-1D-myo-inositol (1-18:1, 2-18:1) [Golgi membrane] -> inositol phosphomannosylinositol phosphoceramide C (C26) [Golgi] + diglyceride (1-18:1, 2-18:1) [Golgi membrane]. inositolphosphotransferase (PI (1-18:1, 2-18:1) MIPC-C (C26)) (EC 2.-.-.-), encoded by IPT1. PMID 18296751, 9368028.
- mannosylinositol phosphorylceramide D (C24) [Golgi] + 1-phosphatidyl-1D-myo-inositol (1-16:0, 2-16:1) [Golgi membrane] -> inositol phosphomannosylinositol phosphoceramide D (C24) [Golgi] + diglyceride (1-16:0, 2-16:1) [Golgi membrane]. inositolphosphotransferase (PI (1-16:0, 2-16:1) MIPC-D (C24)) (EC 2.-.-.-), encoded by IPT1. PMID 18296751, 9368028.
- mannosylinositol phosphorylceramide D (C24) [Golgi] + 1-phosphatidyl-1D-myo-inositol (1-16:1, 2-16:1) [Golgi membrane] -> inositol phosphomannosylinositol phosphoceramide D (C24) [Golgi] + diglyceride (1-16:1, 2-16:1) [Golgi membrane]. inositolphosphotransferase (PI (1-16:1, 2-16:1) MIPC-D (C24)) (EC 2.-.-.-), encoded by IPT1. PMID 18296751, 9368028.
- mannosylinositol phosphorylceramide D (C24) [Golgi] + 1-phosphatidyl-1D-myo-inositol (1-18:0, 2-16:1) [Golgi membrane] -> inositol phosphomannosylinositol phosphoceramide D (C24) [Golgi] + diglyceride (1-18:0, 2-16:1) [Golgi membrane]. inositolphosphotransferase (PI (1-18:0, 2-16:1) MIPC-D (C24)) (EC 2.-.-.-), encoded by IPT1. PMID 18296751, 9368028.
- mannosylinositol phosphorylceramide D (C24) [Golgi] + 1-phosphatidyl-1D-myo-inositol (1-18:1, 2-16:1) [Golgi membrane] -> inositol phosphomannosylinositol phosphoceramide D (C24) [Golgi] + diglyceride (1-18:1, 2-16:1) [Golgi membrane]. inositolphosphotransferase (PI (1-18:1, 2-16:1) MIPC-D (C24)) (EC 2.-.-.-), encoded by IPT1. PMID 18296751, 9368028.
- mannosylinositol phosphorylceramide D (C24) [Golgi] + 1-phosphatidyl-1D-myo-inositol (1-16:0, 2-18:1) [Golgi membrane] -> inositol phosphomannosylinositol phosphoceramide D (C24) [Golgi] + diglyceride (1-16:0, 2-18:1) [Golgi membrane]. inositolphosphotransferase (PI (1-16:0, 2-18:1) MIPC-D (C24)) (EC 2.-.-.-), encoded by IPT1. PMID 18296751, 9368028.
- mannosylinositol phosphorylceramide D (C24) [Golgi] + 1-phosphatidyl-1D-myo-inositol (1-16:1, 2-18:1) [Golgi membrane] -> inositol phosphomannosylinositol phosphoceramide D (C24) [Golgi] + diglyceride (1-16:1, 2-18:1) [Golgi membrane]. inositolphosphotransferase (PI (1-16:1, 2-18:1) MIPC-D (C24)) (EC 2.-.-.-), encoded by IPT1. PMID 18296751, 9368028.
- mannosylinositol phosphorylceramide D (C24) [Golgi] + 1-phosphatidyl-1D-myo-inositol (1-18:0, 2-18:1) [Golgi membrane] -> inositol phosphomannosylinositol phosphoceramide D (C24) [Golgi] + diglyceride (1-18:0, 2-18:1) [Golgi membrane]. inositolphosphotransferase (PI (1-18:0, 2-18:1) MIPC-D (C24)) (EC 2.-.-.-), encoded by IPT1. PMID 18296751, 9368028.
- mannosylinositol phosphorylceramide D (C24) [Golgi] + 1-phosphatidyl-1D-myo-inositol (1-18:1, 2-18:1) [Golgi membrane] -> inositol phosphomannosylinositol phosphoceramide D (C24) [Golgi] + diglyceride (1-18:1, 2-18:1) [Golgi membrane]. inositolphosphotransferase (PI (1-18:1, 2-18:1) MIPC-D (C24)) (EC 2.-.-.-), encoded by IPT1. PMID 18296751, 9368028.
- mannosylinositol phosphorylceramide D (C26) [Golgi] + 1-phosphatidyl-1D-myo-inositol (1-16:0, 2-16:1) [Golgi membrane] -> inositol phosphomannosylinositol phosphoceramide D (C26) [Golgi] + diglyceride (1-16:0, 2-16:1) [Golgi membrane]. inositolphosphotransferase (PI (1-16:0, 2-16:1) MIPC-D (C26)) (EC 2.-.-.-), encoded by IPT1. PMID 18296751, 9368028.
- mannosylinositol phosphorylceramide D (C26) [Golgi] + 1-phosphatidyl-1D-myo-inositol (1-16:1, 2-16:1) [Golgi membrane] -> inositol phosphomannosylinositol phosphoceramide D (C26) [Golgi] + diglyceride (1-16:1, 2-16:1) [Golgi membrane]. inositolphosphotransferase (PI (1-16:1, 2-16:1) MIPC-D (C26)) (EC 2.-.-.-), encoded by IPT1. PMID 18296751, 9368028.
- mannosylinositol phosphorylceramide D (C26) [Golgi] + 1-phosphatidyl-1D-myo-inositol (1-18:0, 2-16:1) [Golgi membrane] -> inositol phosphomannosylinositol phosphoceramide D (C26) [Golgi] + diglyceride (1-18:0, 2-16:1) [Golgi membrane]. inositolphosphotransferase (PI (1-18:0, 2-16:1) MIPC-D (C26)) (EC 2.-.-.-), encoded by IPT1. PMID 18296751, 9368028.
- mannosylinositol phosphorylceramide D (C26) [Golgi] + 1-phosphatidyl-1D-myo-inositol (1-18:1, 2-16:1) [Golgi membrane] -> inositol phosphomannosylinositol phosphoceramide D (C26) [Golgi] + diglyceride (1-18:1, 2-16:1) [Golgi membrane]. inositolphosphotransferase (PI (1-18:1, 2-16:1) MIPC-D (C26)) (EC 2.-.-.-), encoded by IPT1. PMID 18296751, 9368028.
- mannosylinositol phosphorylceramide D (C26) [Golgi] + 1-phosphatidyl-1D-myo-inositol (1-16:0, 2-18:1) [Golgi membrane] -> inositol phosphomannosylinositol phosphoceramide D (C26) [Golgi] + diglyceride (1-16:0, 2-18:1) [Golgi membrane]. inositolphosphotransferase (PI (1-16:0, 2-18:1) MIPC-D (C26)) (EC 2.-.-.-), encoded by IPT1. PMID 18296751, 9368028.
- mannosylinositol phosphorylceramide D (C26) [Golgi] + 1-phosphatidyl-1D-myo-inositol (1-16:1, 2-18:1) [Golgi membrane] -> inositol phosphomannosylinositol phosphoceramide D (C26) [Golgi] + diglyceride (1-16:1, 2-18:1) [Golgi membrane]. inositolphosphotransferase (PI (1-16:1, 2-18:1) MIPC-D (C26)) (EC 2.-.-.-), encoded by IPT1. PMID 18296751, 9368028.
- mannosylinositol phosphorylceramide D (C26) [Golgi] + 1-phosphatidyl-1D-myo-inositol (1-18:0, 2-18:1) [Golgi membrane] -> inositol phosphomannosylinositol phosphoceramide D (C26) [Golgi] + diglyceride (1-18:0, 2-18:1) [Golgi membrane]. inositolphosphotransferase (PI (1-18:0, 2-18:1) MIPC-D (C26)) (EC 2.-.-.-), encoded by IPT1. PMID 18296751, 9368028.
- mannosylinositol phosphorylceramide D (C26) [Golgi] + 1-phosphatidyl-1D-myo-inositol (1-18:1, 2-18:1) [Golgi membrane] -> inositol phosphomannosylinositol phosphoceramide D (C26) [Golgi] + diglyceride (1-18:1, 2-18:1) [Golgi membrane]. inositolphosphotransferase (PI (1-18:1, 2-18:1) MIPC-D (C26)) (EC 2.-.-.-), encoded by IPT1. PMID 18296751, 9368028.

Subsystem: Sphingoglycolipid metabolism